2-Oxocarboxylic acid metabolism - Spiroplasma platyhelix
KEGG pathway splt01210
Organism: Spiroplasma platyhelix (Prokaryotes > Bacteria > Mycoplasmatota > Spiroplasma)
Derived from the reference map by orthology, which does not show that the pathway is active here.
Class: Pathway map

2-Oxocarboxylic acids, also called 2-oxo acids and alpha-keto acids, are the most elementary set of metabolites that includes pyruvate (2-oxopropanoate), 2-oxobutanoate, oxaloacetate (2-oxosuccinate) and 2-oxoglutarate. This diagram illustrates the architecture of chain extension and modification reaction modules for 2-oxocarboxylic acids. The chain extension module RM001 is a tricarboxylic pathway where acetyl-CoA derived carbon is used to extend the chain length by one. The chain modification modules RM002 (including RM032) and RM033, together with a reductive amination step (RC00006 or RC00036), generate basic and branched-chain amino acids, respectively. The modification module RM030 is used in the biosynthesis of glucosinolates, a class of plant secondary metabolites, for conversion to oxime followed by addition of thio-glucose moiety. Furthermore, the chain extension from 2-oxoadipate to 2-oxosuberate is followed by coenzyme B biosynthesis in methonogenic archaea.

Reactions
- 2-Oxoglutarate => Succinyl-CoA. 2-Oxoglutarate + CoA + NAD+ <=> Succinyl-CoA + CO2 + NADH + H+ (R08549, EC 1.2.1.105). Catalysed by dihydrolipoyl dehydrogenase: pdhD (SPLAT_v1c02130).
- 2-Oxoadipate => Glutaryl-CoA. 2-Oxoadipate + CoA + NAD+ <=> Glutaryl-CoA + CO2 + NADH + H+ (R01933, EC 1.2.1.-). Catalysed by dihydrolipoyl dehydrogenase: pdhD.
- Pyruvate => Acetyl-CoA. Pyruvate + CoA + NAD+ <=> Acetyl-CoA + CO2 + NADH + H+ (R00209, EC 1.2.1.104). Catalysed by pyruvate dehydrogenase E1 component subunit alpha: pdhA (SPLAT_v1c04840); pyruvate dehydrogenase E1 component subunit beta: pdhB (SPLAT_v1c04830); dihydrolipoyl dehydrogenase: pdhD; pyruvate dehydrogenase E2 component (dihydrolipoyllysine-residue acetyltransferase): pdhC (SPLAT_v1c04820).
- (S)-2-Acetolactate => (R)-Acetoin. (S)-2-Acetolactate <=> (R)-Acetoin + CO2 (R02948, EC 4.1.1.5). Catalysed by acetolactate decarboxylase: alsD (SPLAT_v1c05040).
- 3-Methyl-2-oxobutanoic acid => 2-Methylpropanoyl-CoA. 3-Methyl-2-oxobutanoic acid + CoA + NAD+ <=> 2-Methylpropanoyl-CoA + CO2 + NADH + H+ (R01210, EC 1.2.1.25). Catalysed by dihydrolipoyl dehydrogenase: pdhD.
- (S)-3-Methyl-2-oxopentanoic acid => (S)-2-Methylbutanoyl-CoA. (S)-3-Methyl-2-oxopentanoic acid + CoA + NAD+ <=> (S)-2-Methylbutanoyl-CoA + CO2 + NADH + H+ (R03171, EC 1.2.1.25). Catalysed by dihydrolipoyl dehydrogenase: pdhD.
- 4-Methyl-2-oxopentanoate => 3-Methylbutanoyl-CoA. 4-Methyl-2-oxopentanoate + CoA + NAD+ <=> 3-Methylbutanoyl-CoA + CO2 + NADH + H+ (R01651, EC 1.2.1.25). Catalysed by dihydrolipoyl dehydrogenase: pdhD.

Modules complete in this genome
- Pyruvate oxidation, pyruvate => acetyl-CoA (M00307)

Related pathways
- Citrate cycle (TCA cycle); Alanine, aspartate and glutamate metabolism; Glycine, serine and threonine metabolism; Cysteine and methionine metabolism; Pyruvate metabolism; Propanoate metabolism; Methane metabolism
